Tyrosine metabolism in Homo sapiens
Subsystem of blankName (saracardoso/Metabolic_Models), a genome-scale metabolic model of Homo sapiens. It holds 53 reactions and 40 genes.

reaction | equation | compartment | EC | gene rule | PMID
MAR04681 | H+ + phenylalanine -> CO2 + phenethylamine | cytosol | 4.1.1.28 | DDC | -
MAR04682 | H2O + O2 + phenethylamine -> H+ + H2O2 + NH3 + phenylacetaldehyde | cytosol | 1.4.3.4, 1.4.3.21 | AOC1 or MAOB or AOC3 or AOC2 or MAOA | - Closed in the default model.
MAR04683 | H2O + NAD+ + phenylacetaldehyde -> 2 H+ + NADH + phenylacetate | cytosol | 1.2.1.5, 1.2.1.39 | ALDH3B1 or ALDH3A1 or ALDH3B2 or ALDH1A3 | 15230339 Closed in the default model.
MAR04686 | 2 H+ + NADPH + phenylacetate -> H2O + NADP+ + phenylacetaldehyde | cytosol | 1.2.1.5 | ALDH3B1 or ALDH3A1 or ALDH3B2 or ALDH1A3 | 17379813, 18621017 Closed in the default model.
MAR11224: Formation of Tyraminium | H+ + NADPH + O2 + phenethylamine -> H2O + NADP+ + tyramine | cytosol | - | - | 23683503
MAR08535 | PAPS + tyramine -> H+ + PAP + tyramine-O-sulfate | cytosol | 2.8.2.1 | SULT1A1 or SULT1A2 or SULT1A4 or SULT1A3 | - Closed in the default model.
MAR11225: Formation of Dopamine | H+ + NADPH + O2 + tyramine -> dopamine + H2O + NADP+ | cytosol | - | - | 23683503 Closed in the default model.
MAR07689 | dopamine + PAPS -> dopamine-3-O-sulfate + H+ + PAP | cytosol | 2.8.2.1 | SULT1A1 or SULT1A2 or SULT1A4 or SULT1A3 | -
MAR12001: Dopamine 4-O-Sulfotransferase | dopamine + PAPS -> H+ + PAP + Dopamine 4-O-Sulphate | cytosol | 2.8.2.1 | SULT1A1 or SULT1A3 | 23683503
MAR12002: Dopamine 4-O-Glucuronidation | dopamine + UDP-glucuronate -> H+ + UDP + Dopamine-4-O-Glucuronide | cytosol | 2.4.1.17 | (CHPF and CHSY1) or CSGALNACT1 or CSGALNACT2 or CHSY3 | 19116261
MAR12003: Dopamine 3-O-Glucuronidation | dopamine + UDP-glucuronate -> H+ + UDP + Dopamine-3-O-Glucuronide | cytosol | 2.4.1.17 | (CHPF and CHSY1) or CSGALNACT1 or CSGALNACT2 or CHSY3 | 23683503
MAR12004: Tyrosinase: Dopamine Oxidation | 2 dopamine + O2 -> 2 dopamine-O-quinone + 2 H2O | cytosol | 1.14.18.1 | TYR | 10563835
MAR12018: Dopamine-O-Quinone Cysteine Addition | cysteine + dopamine-O-quinone -> 5-S-Cysteinyldopamine | cytosol | - | - | 9952424 Closed in the default model.
MAR04702 | homogentisate + NADPH + O2 -> CO2 + gentisate aldehyde + H2O + NADP+ | cytosol | 4.1.1.- | - | -
MAR04703 | gentisate aldehyde + H2O + NAD+ -> 2,5-dihydroxybenzoate + 2 H+ + NADH | cytosol | 1.2.1.29 | AOX1 | 11569919, 16143537 Closed in the default model.
MAR04704 | gentisate aldehyde + H2O + O2 -> 2,5-dihydroxybenzoate + H+ + H2O2 | cytosol | 1.2.3.1 | AOX1 | 11569919, 16143537
MAR07701 | H+ + NADPH + O2 -> H2O2 + NADP+ | cytosol | 1.11.1.-, 1.6.3.1 | DUOX1 or DUOX2 | - Closed in the default model.
MAR08094 | noradrenaline + PAPS -> H+ + norepinephrine sulfate + PAP | cytosol | - | SULT1A3 | -
MAR08529 | H2O + methylamine + O2 -> formaldehyde + H+ + H2O2 + NH3 | cytosol | 1.4.3.6, 1.4.3.21, 1.4.3.22 | AOC1 or AOC3 or AOC2 | - Closed in the default model.
MAR03935 | formaldehyde + GSH <-> hydroxymethylglutathione | cytosol | 4.4.1.22 | HMGCL | -
MAR08530 | formaldehyde + GSH + NAD+ -> formylglutathione + H+ + NADH | cytosol | 1.1.1.1 | ADHFE1 or ADH6 or ADH1A or ADH7 or ADH1B or ADH5 or ADH4 or ADH1C | - Closed in the default model.
MAR08534 | PAPS + triiodothyronine -> 3,5,3-triiodothyronine-4-sulfate + H+ + PAP | cytosol | 2.8.2.1 | SULT1A1 or SULT1A2 or SULT1A4 or SULT1A3 | - Closed in the default model.
MAR08537 | O2 + tetrahydrobiopterin + tyrosine -> 4alpha-hydroxytetrahydrobiopterin + L-dopa | cytosol | 1.14.16.2 | TH | - Closed in the default model.
MAR08542 | 2 L-dopa + O2 -> 2 H2O + 2 L-dopaquinone | cytosol | 1.14.18.1 | TYR | -
MAR08541 | O2 + 2 tyrosine -> 2 L-dopa | cytosol | 1.14.18.1 | TYR | - Closed in the default model.
MAR01515: Methylamine Oxidase | H2O + methylamine + O2 -> formaldehyde + H2O2 + NH4+ | cytosol | 1.4.3.6 | AOC1 or AOC3 or AOC2 | 11136547, 14715500, 9131641 Closed in the default model.
MAR11458: Acetylation of Tyrosine | acetyl-CoA + tyrosine -> CoA + H+ + N-Acetyl-Tyrosine | mitochondria | 2.3.1.1 | - | 7705801, 2507878, 11005799 Closed in the default model.
MAR11462: Alternative Route for Formation of Succinylacetone, from Fumarylacetoacetate | fumarylacetoacetate + H+ + NADH -> NAD+ + Succinyl-Acetoacetate | cytosol | - | - | 270706, 8790725, 12052898, 16448836, 7246125, 8776026
MAR11464: Alternative Route for Formation of Succinylacetone, from Succinyl-Acetoacetate | H+ + Succinyl-Acetoacetate -> CO2 + Succinylacetone | cytosol | - | - | 270706, 8790725, 12052898, 16448836, 7246125, 8776026
MAR11463: Alternative Route for Formation of Succinylacetone, from Maleylacetoacetate | 4-maleylacetoacetate + H+ + NADH -> NAD+ + Succinyl-Acetoacetate | cytosol | - | - | 270706, 8790725, 12052898, 16448836, 7246125, 8776026 Closed in the default model.
MAR11467: Formation of Vanilpyruvic Acid from Vanilalanine | 3-O-methyldopa + AKG -> glutamate + Vanilpyruvic Acid | cytosol | 2.6.1.2 | GPT2 or GPT | - Closed in the default model.
MAR11468: Formation of Vanil-Lactate | H+ + NADH + Vanilpyruvic Acid -> NAD+ + Vanil-Lactate | cytosol | - | - | - Closed in the default model.
MAR11470: Acetylation of 3-Methoxy-Tyrosine | acetyl-CoA + 3-O-methyldopa -> CoA + H+ + N-Acetylvanilalanine | mitochondria | - | - | - Closed in the default model.
MAR12005: 3, 4-Dihydroxyphenylethanol:NADP+ Reductase | 3,4-dihydroxyphenylacetaldehyde + H+ + NADPH -> NADP+ + 3,4-Dihydroxyphenylethanol | cytosol | 1.1.1.2 | AKR1A1 | 10797558
MAR12014: Gamma-Glutamyltransferase | H2O + 5-S-glutathionyl-L-dopa <-> glutamate + 5-S-Cysteinylglycine Dopa | extracellular | 2.3.2.2 | GGT5 | 9195564
MAR12015: Cysteinylglycine Dipeptidase | H2O + 5-S-Cysteinylglycine Dopa -> glycine + 5-S-cysteinyldopa | extracellular | - | - | 9195564 Closed in the default model.
MAR04685 | H2O + NAD+ + phenylacetaldehyde -> 2 H+ + NADH + phenylacetate | mitochondria | 1.2.1.5, 1.2.1.39 | ALDH3B1 or ALDH3A1 or ALDH3B2 or ALDH1A3 | 15230339 Closed in the default model.
MAR04687 | 2 H+ + NADPH + phenylacetate -> H2O + NADP+ + phenylacetaldehyde | mitochondria | 1.2.1.5 | ALDH3B1 or ALDH3A1 or ALDH3B2 or ALDH1A3 | 17379813, 18621017 Closed in the default model.
MAR06988 | 2 H+ + H2O2 + 2 iodide -> 2 H2O + iodine | cytosol | 1.11.1.8 | TPO | -
MAR08543 | 3-iodo-L-tyrosine + iodine -> 3,5-diiodo-L-tyrosine + H+ + iodide | cytosol | 1.11.1.8 | TPO | -
MAR08544 | iodine + tyrosine -> 3-iodo-L-tyrosine + H+ + iodide | cytosol | 1.11.1.8 | TPO | -
MAR08533 | 2 2-carboxy-2,3-dihydro-5,6-dihydroxyindole + O2 -> 2 H2O + 2 L-dopachrome | cytosol | 1.14.18.1 | TYR | - Closed in the default model.
MAR09733 | H+ + L-dopachrome -> CO2 + 5,6-dihydroxyindole | cytosol | - | - | - Closed in the default model.
MAR09734 | O2 + 2 5,6-dihydroxyindole -> 2 H2O + 2 indole-5,6-quinone | cytosol | 1.14.18.1 | TYR | - Closed in the default model.
MAR08540 | 5,6-dihydroxyindole-2-carboxylate + O2 + indole-5,6-quinone -> H2O + eumelanin | cytosol | - | - | - Closed in the default model.
MAR03599: RE3198C | H+ + L-dopachrome + NADH -> 2-carboxy-2,3-dihydro-5,6-dihydroxyindole + NAD+ | cytosol | - | - | 11744399 Closed in the default model.
MAR12012: L-Dopachrome Decarboxylation | H+ + L-dopachrome -> CO2 + dopaminochrome | cytosol | - | - | 23683503 Closed in the default model.
MAR12022: 2, 3-Dihydro-1H-Indole-5, 6-Dione Tautomerization | 2,3-Dihydro-1H-Indole-5,6-Dione <-> dopaminochrome | cytosol | - | - | -
MAR12024: Tyrosinase: 5, 6-Dihydroxyindole Oxygen Oxidoreductase | 2 dopaminochrome + O2 -> 2 H2O + 2 indole-5,6-quinone | cytosol | 1.14.18.1 | TYR | 24548101 Closed in the default model.
MAR12019: Leukoaminochrome Autoxidation | leukoaminochrome + O2 -> H2O2 + 2,3-Dihydro-1H-Indole-5,6-Dione | cytosol | - | - | 22966478 Closed in the default model.
MAR12020: Dt-Diaphorase: NADP Quinone Oxireductase | H+ + NADPH + 2,3-Dihydro-1H-Indole-5,6-Dione -> leukoaminochrome + NADP+ | cytosol | - | NQO1 | 22966478
MAR12021: Dt-Diaphorase: NAD Quinone Oxireductase | H+ + NADH + 2,3-Dihydro-1H-Indole-5,6-Dione -> leukoaminochrome + NAD+ | cytosol | - | NQO1 | 22966478
MAR12023: 2, 3-Dihydro-1H-Indole-5, 6-Dione Glutathione Conjugation | GSH + 2,3-Dihydro-1H-Indole-5,6-Dione <-> 4-S-Glutathionyl-5,6-Dihydroxyindoline | cytosol | 2.5.1.18 | GSTM2 | 24548101

Genes: HMGCL, DDC, AOC1, MAOB, AOC3, AOC2, MAOA, ALDH3B1, ALDH3A1, ALDH3B2, ALDH1A3, AOX1, TPO, SULT1A1, SULT1A2, SULT1A4, SULT1A3, DUOX1, DUOX2, ADHFE1, ADH6, ADH1A, ADH7, ADH1B, ADH5, ADH4, ADH1C, TYR, TH, GPT2, GPT, CHPF, CHSY1, CSGALNACT1, CSGALNACT2, CHSY3, AKR1A1, GGT5, NQO1, GSTM2